One subsystem of HOT1A3_NCBI_EC_numbers_gapfill_model_SEED_model (wosnat/HOT1A3-model), a genome-scale metabolic model of an organism or community that the file does not name: 18 reactions and 20 genes.
The model file names no subsystems; reactions are grouped by the subsystem or pathway that their identifiers have in BiGG, VMH, KEGG or MetaCyc, so a group may be only a fragment of its pathway.

1. L-Asparagine:tRNA(Asn) ligase (AMP-forming), EC 6.1.1.22
   ATP + L-Asparagine + tRNA(Asn) -> PPi + AMP + H+ + Asn-tRNA(Asn)  (cytosol_0)
   Genes: ACZ81_RS06625

2. L-Valine:tRNAVal ligase (AMP-forming), EC 6.1.1.9
   ATP + L-Valine + tRNA(Val) -> PPi + AMP + H+ + L-Valyl-tRNA(Val)  (cytosol_0)
   Genes: ACZ81_RS15615

3. L-Leucine:tRNA(Leu) ligase (AMP-forming), EC 6.1.1.4
   ATP + L-Leucine + tRNA(Leu) -> PPi + AMP + H+ + L-Leucyl-tRNA  (cytosol_0)
   Genes: ACZ81_RS09340

4. L-Alanine:tRNA(Ala) ligase (AMP-forming), EC 6.1.1.7
   ATP + L-Alanine + tRNA(Ala) -> PPi + AMP + H+ + L-Alanyl-tRNA  (cytosol_0)
   Genes: ACZ81_RS05390

5. L-Histidine:tRNA(His) ligase (AMP-forming), EC 6.1.1.21
   ATP + L-Histidine + tRNA(His) -> PPi + AMP + H+ + L-Histidyl-tRNA(His)  (cytosol_0)
   Genes: ACZ81_RS13470

6. L-Threonine:tRNA(Thr) ligase (AMP-forming), EC 6.1.1.3
   ATP + L-Threonine + tRNA(Thr) -> PPi + AMP + 2 H+ + L-Threonyl-tRNA(Thr)  (cytosol_0)
   Genes: ACZ81_RS07945

7. L-Tryptophan -tRNA(Trp) ligase (AMP-forming), EC 6.1.1.2
   ATP + L-Tryptophan + tRNA(Trp) -> PPi + AMP + H+ + L-Tryptophanyl-tRNA(Trp)  (cytosol_0)
   Genes: ACZ81_RS01920

8. L-Isoleucine:tRNA(Ile) ligase (AMP-forming), EC 6.1.1.5
   ATP + L-Isoleucine + tRNA(Ile) -> PPi + AMP + H+ + L-Isoleucyl-tRNA(Ile)  (cytosol_0)
   Genes: ACZ81_RS13255

9. L-Arginine:tRNA(Arg) ligase (AMP-forming), EC 6.1.1.19
   ATP + L-Arginine + tRNA(Arg) -> PPi + AMP + H+ + L-Arginyl-tRNA  (cytosol_0)
   Genes: ACZ81_RS05705

10. L-Serine:tRNA(Ser) ligase (AMP-forming), EC 6.1.1.11
   ATP + L-Serine + tRNA(Ser) -> PPi + AMP + 2 H+ + L-Seryl-tRNA(Ser)  (cytosol_0)
   Genes: ACZ81_RS10600

11. L-Glutamine:tRNA(Gln) ligase (AMP-forming), EC 6.1.1.18
   ATP + L-Glutamine + tRNA(Gln) -> PPi + AMP + H+ + Gln-tRNA(Gln)  (cytosol_0)
   Genes: ACZ81_RS09885

12. L-Aspartate:tRNA(Asp) ligase (AMP-forming), EC 6.1.1.12, 6.1.1.23
   ATP + L-Aspartate + tRNA(Asp) -> PPi + AMP + H+ + L-Aspartyl-tRNA(Asp)  (cytosol_0)
   Genes: ACZ81_RS06385

13. L-Proline:tRNA(Pro) ligase (AMP-forming), EC 6.1.1.15
   ATP + L-Proline + tRNA(Pro) -> PPi + AMP + 2 H+ + L-Prolyl-tRNA(Pro)  (cytosol_0)
   Genes: ACZ81_RS13400

14. L-Tyrosine:tRNA(Tyr) ligase (AMP-forming), EC 6.1.1.1
   ATP + L-Tyrosine + tRNA(Tyr) -> PPi + AMP + H+ + L-Tyrosyl-tRNA(Tyr)  (cytosol_0)
   Genes: ACZ81_RS15405

15. Glycine:tRNA(Gly) ligase (AMP-forming), EC 6.1.1.14
   ATP + Glycine + tRNA(Gly) -> PPi + AMP + H+ + Glycyl-tRNA(Gly)  (cytosol_0)
   Genes: ACZ81_RS00030 or ACZ81_RS00035

16. L-Phenylalanine:tRNA(Ala) ligase (AMP-forming), EC 6.1.1.20
   ATP + L-Phenylalanine + tRNA(Phe) -> PPi + AMP + H+ + L-Phenylalanyl-tRNA(Phe)  (cytosol_0)
   Genes: ACZ81_RS08105 or ACZ81_RS08100

17. L-Cysteine:tRNA(Cys) ligase (AMP-forming), EC 6.1.1.16
   ATP + L-Cysteine + tRNA(Cys) -> PPi + AMP + H+ + L-Cysteinyl-tRNA(Cys)  (cytosol_0)
   Genes: ACZ81_RS12170

18. L-Methionine:tRNAMet ligase (AMP-forming), EC 6.1.1.10
   ATP + L-Methionine + tRNA(Met) -> PPi + AMP + H+ + L-Methionyl-tRNA  (cytosol_0)
   Genes: ACZ81_RS12125

Subsystem: Aminoacyl-tRNA biosynthesis